# Nucleotide metabolism - Bifidobacterium longum subsp. longum JCM 1217
KEGG pathway blm01232
Organism: Bifidobacterium longum subsp. longum JCM 1217 (Prokaryotes > Bacteria > Actinomycetota > Bifidobacterium)
Genes are placed on KEGG's reference pathway by orthology. The organism may not use every step.
Class: Pathway map

[Guanine ribonucleotide biosynthesis, IMP => GDP,GTP (module M00050, partly present)]
1. IMP => Xanthosine 5'-phosphate. IMP + NAD+ + H2O <=> Xanthosine 5'-phosphate + NADH + H+ (R01130, EC 1.1.1.205). Catalysed by IMP dehydrogenase: BLLJ_1136, BLLJ_1539.
2. Xanthosine 5'-phosphate => GMP. ATP + Xanthosine 5'-phosphate + Ammonia <=> AMP + Diphosphate + GMP (R01230, EC 6.3.5.2). Catalysed by GMP synthase (glutamine-hydrolysing): BLLJ_0659. Alternatively: ATP + Xanthosine 5'-phosphate + L-Glutamine + H2O <=> AMP + Diphosphate + GMP + L-Glutamate (R01231, EC 6.3.5.2). Catalysed by GMP synthase (glutamine-hydrolysing): BLLJ_0659.
3. GMP <=> GDP. ATP + GMP <=> ADP + GDP (R00332, EC 2.7.4.8). Catalysed by guanylate kinase: BLLJ_1376.
4. GDP <=> GTP. Reaction R00330. No gene is listed for this step.

[Deoxyribonucleotide biosynthesis, ADP/GDP/CDP/UDP => dATP/dGTP/dCTP/dUTP (module M00053, partly present)]
1. ADP => dADP. dADP + Thioredoxin disulfide + H2O <=> Thioredoxin + ADP (R02017, EC 1.17.4.1). Catalysed by ribonucleoside-diphosphate reductase alpha chain: BLLJ_1905; ribonucleoside-diphosphate reductase beta chain: BLLJ_1904.
2. dADP <=> dATP. Reaction R01137. No gene is listed for this step.
3. New starting compound: GDP => dGDP. dGDP + Thioredoxin disulfide + H2O <=> GDP + Thioredoxin (R02019, EC 1.17.4.1). Catalysed by ribonucleoside-diphosphate reductase alpha chain: BLLJ_1905; ribonucleoside-diphosphate reductase beta chain: BLLJ_1904.
4. dGDP <=> dGTP. Reaction R01857. No gene is listed for this step.
5. New starting compound: CDP => dCDP. dCDP + Thioredoxin disulfide + H2O <=> Thioredoxin + CDP (R02024, EC 1.17.4.1). Catalysed by ribonucleoside-diphosphate reductase alpha chain: BLLJ_1905; ribonucleoside-diphosphate reductase beta chain: BLLJ_1904.
6. dCDP <=> dCTP. Reaction R02326. No gene is listed for this step.
7. New starting compound: UDP <=> dUDP. dUDP + Thioredoxin disulfide + H2O <=> Thioredoxin + UDP (R02018, EC 1.17.4.1). Catalysed by ribonucleoside-diphosphate reductase alpha chain: BLLJ_1905; ribonucleoside-diphosphate reductase beta chain: BLLJ_1904.
8. dUDP <=> dUTP. Reaction R02331. No gene is listed for this step.

[Pyrimidine deoxyribonucleotide biosynthesis, UDP => dTTP (module M00938, partly present)]
1. UDP <=> dUDP. Reaction R02018 (BLLJ_1905, BLLJ_1904), as in step 7 of module M00053.
2. dUDP <=> dUTP. Reaction R02331. No gene is listed for this step.
3. dUTP => dUMP. dUTP + H2O <=> dUMP + Diphosphate (R02100, EC 3.6.1.23). Catalysed by dUTP diphosphatase: BLLJ_1165.
4. dUMP => dTMP. dUMP + 5,10-Methylenetetrahydrofolate <=> Dihydrofolate + dTMP (R02101, EC 2.1.1.45). Catalysed by thymidylate synthase: BLLJ_1598.
5. dTMP => dTDP. ATP + dTMP <=> ADP + dTDP (R02094, EC 2.7.4.9). Catalysed by dTMP kinase: BLLJ_0153.
6. dTDP <=> dTTP. Reaction R02093. No gene is listed for this step.

[Adenine ribonucleotide degradation, AMP => Urate (module M00958, partly present)]
1. AMP => IMP. Reaction R00181. No gene is listed for this step.
2. IMP => Inosine. IMP + H2O <=> Inosine + Orthophosphate (R01126, EC 3.1.3.5). Catalysed by 5'-nucleotidase: BLLJ_1425.
3. From the substrate of step 1: AMP => Adenosine. AMP + H2O <=> Adenosine + Orthophosphate (R00183, EC 3.1.3.5). Catalysed by 5'-nucleotidase: BLLJ_1425.
4. Adenosine => Inosine. Adenosine + H2O <=> Inosine + Ammonia (R01560, EC 3.5.4.4). Catalysed by purine-nucleoside/S-methyl-5'-thioadenosine phosphorylase / adenosine deaminase: BLLJ_0287.
5. Inosine <=> Hypoxanthine. Inosine + Orthophosphate <=> Hypoxanthine + alpha-D-Ribose 1-phosphate (R01863, EC 2.4.2.1). Catalysed by purine-nucleoside/S-methyl-5'-thioadenosine phosphorylase / adenosine deaminase: BLLJ_0287.
6. Hypoxanthine => Xanthine. Reaction R01768 or R01769. No gene is listed for this step.
7. Xanthine => Urate. Reaction R02103 or R02107. No gene is listed for this step.

[Adenine ribonucleotide biosynthesis, IMP => ADP,ATP (module M00049, partly present)]
1. IMP => N6-(1,2-Dicarboxyethyl)-AMP. GTP + IMP + L-Aspartate <=> GDP + Orthophosphate + N6-(1,2-Dicarboxyethyl)-AMP (R01135, EC 6.3.4.4). Catalysed by adenylosuccinate synthase: BLLJ_0095.
2. N6-(1,2-Dicarboxyethyl)-AMP => AMP. N6-(1,2-Dicarboxyethyl)-AMP <=> Fumarate + AMP (R01083, EC 4.3.2.2). Catalysed by adenylosuccinate lyase: BLLJ_1462.
3. AMP <=> ADP. ATP + AMP <=> 2 ADP (R00127, EC 2.7.4.3). Catalysed by adenylate kinase: BLLJ_1660.
4. ADP <=> ATP. Reaction R00331. No gene is listed for this step.

[Pyrimidine ribonucleotide biosynthesis, UMP => UDP/UTP,CDP/CTP (module M00052, partly present)]
1. UMP <=> UDP. ATP + UMP <=> ADP + UDP (R00158, EC 2.7.4.22). Catalysed by uridylate kinase: BLLJ_1130.
2. UDP <=> UTP. Reaction R00156. No gene is listed for this step.
3. UTP => CTP. ATP + UTP + Ammonia <=> ADP + Orthophosphate + CTP (R00571, EC 6.3.4.2). Catalysed by CTP synthase: BLLJ_0747. Alternatively: ATP + UTP + L-Glutamine + H2O <=> ADP + Orthophosphate + CTP + L-Glutamate (R00573, EC 6.3.4.2). Catalysed by CTP synthase: BLLJ_0747.
4. CTP <=> CDP. Reaction R00570. No gene is listed for this step.

[Guanine ribonucleotide degradation, GMP => Urate (module M00959, partly present)]
1. GMP => Guanosine. GMP + H2O <=> Guanosine + Orthophosphate (R01227, EC 3.1.3.5). Catalysed by 5'-nucleotidase: BLLJ_1425.
2. Guanosine <=> Guanine. Guanosine + Orthophosphate <=> Guanine + alpha-D-Ribose 1-phosphate (R02147, EC 2.4.2.1). Catalysed by purine-nucleoside/S-methyl-5'-thioadenosine phosphorylase / adenosine deaminase: BLLJ_0287.
3. Guanine => Xanthine. Reaction R01676. No gene is listed for this step.
4. Xanthine => Urate. Reaction R02103 or R02107. No gene is listed for this step.

[Further reactions]
  Adenine <=> AMP. AMP + Diphosphate <=> Adenine + 5-Phospho-alpha-D-ribose 1-diphosphate (R00190, EC 2.4.2.7). Catalysed by adenine phosphoribosyltransferase: BLLJ_1082.
  Hypoxanthine => IMP. IMP + Diphosphate <=> Hypoxanthine + 5-Phospho-alpha-D-ribose 1-diphosphate (R01132, EC 2.4.2.8). Catalysed by hypoxanthine phosphoribosyltransferase: BLLJ_1580.
  dGTP => Deoxyguanosine. dGTP + H2O <=> Deoxyguanosine + Triphosphate (R01856, EC 3.1.5.1). Catalysed by dGTPase: BLLJ_0465.
  dGMP => Deoxyguanosine. dGMP + H2O <=> Deoxyguanosine + Orthophosphate (R01968, EC 3.1.3.5). Catalysed by 5'-nucleotidase: BLLJ_1425.
  Guanine => GMP. GMP + Diphosphate <=> Guanine + 5-Phospho-alpha-D-ribose 1-diphosphate (R01229, EC 2.4.2.22, 2.4.2.8). Catalysed by hypoxanthine phosphoribosyltransferase: BLLJ_1580; xanthine phosphoribosyltransferase: BLLJ_0729.
  dGMP <=> dGDP. ATP + dGMP <=> ADP + dGDP (R02090, EC 2.7.4.8). Catalysed by guanylate kinase: BLLJ_1376.
  Cytosine => Uracil. Cytosine + H2O <=> Uracil + Ammonia (R00974, EC 3.5.4.1). Catalysed by cytosine/creatinine deaminase: BLLJ_1439.
  Uracil => UMP. UMP + Diphosphate <=> Uracil + 5-Phospho-alpha-D-ribose 1-diphosphate (R00966, EC 2.4.2.9). Catalysed by uracil phosphoribosyltransferase: BLLJ_1775.
  UMP => Uridine. UMP + H2O <=> Uridine + Orthophosphate (R00963, EC 3.1.3.5). Catalysed by 5'-nucleotidase: BLLJ_1425.
  CMP => Cytidine. CMP + H2O <=> Cytidine + Orthophosphate (R00511, EC 3.1.3.5). Catalysed by 5'-nucleotidase: BLLJ_1425.
  dUMP => dUDP. ATP + dUMP <=> ADP + dUDP (R02098, EC 2.7.4.9). Catalysed by dTMP kinase: BLLJ_0153.
  dUMP => Deoxyuridine. dUMP + H2O <=> Deoxyuridine + Orthophosphate (R02102, EC 3.1.3.5). Catalysed by 5'-nucleotidase: BLLJ_1425.
  dCMP => Deoxycytidine. dCMP + H2O <=> Deoxycytidine + Orthophosphate (R01664, EC 3.1.3.5). Catalysed by 5'-nucleotidase: BLLJ_1425.
  dCTP => dUTP. dCTP + H2O <=> dUTP + Ammonia (R02325, EC 3.5.4.13). Catalysed by dCTP deaminase: BLLJ_1891.
  dTMP => Thymidine. dTMP + H2O <=> Thymidine + Orthophosphate (R01569, EC 3.1.3.5). Catalysed by 5'-nucleotidase: BLLJ_1425.
  dTTP => dTMP. dTTP + H2O <=> dTMP + Diphosphate (R11323, EC 3.6.1.-). Catalysed by nucleoside triphosphate pyrophosphatase: BLLJ_1754.
  Adenosine <=> Adenine. Adenosine + Orthophosphate <=> Adenine + alpha-D-Ribose 1-phosphate (R01561, EC 2.4.2.1). Catalysed by purine-nucleoside/S-methyl-5'-thioadenosine phosphorylase / adenosine deaminase: BLLJ_0287.
  Xanthine => Xanthosine 5'-phosphate. Xanthosine 5'-phosphate + Diphosphate <=> Xanthine + 5-Phospho-alpha-D-ribose 1-diphosphate (R02142, EC 2.4.2.22, 2.4.2.8). Catalysed by hypoxanthine phosphoribosyltransferase: BLLJ_1580; xanthine phosphoribosyltransferase: BLLJ_0729.
  Xanthosine 5'-phosphate => Xanthosine. Xanthosine 5'-phosphate + H2O <=> Xanthosine + Orthophosphate (R02719, EC 3.1.3.5). Catalysed by 5'-nucleotidase: BLLJ_1425.
  ATP => dATP. ATP + Formate <=> dATP + CO2 + H2O (R11634, EC 1.1.98.6). Catalysed by ribonucleoside-triphosphate reductase (formate): BLLJ_1509.
  GTP => dGTP. GTP + Formate <=> dGTP + CO2 + H2O (R11633, EC 1.1.98.6). Catalysed by ribonucleoside-triphosphate reductase (formate): BLLJ_1509.
  UTP => UMP. UTP + H2O <=> UMP + Diphosphate (R00662, EC 3.6.1.-). Catalysed by nucleoside triphosphate pyrophosphatase: BLLJ_1754.
  UTP => dUTP. UTP + Formate <=> dUTP + CO2 + H2O (R11635, EC 1.1.98.6). Catalysed by ribonucleoside-triphosphate reductase (formate): BLLJ_1509.
  CTP => CMP. CTP + H2O <=> CMP + Diphosphate (R00515, EC 3.6.1.-). Catalysed by nucleoside triphosphate pyrophosphatase: BLLJ_1754.
  CTP => dCTP. CTP + Formate <=> dCTP + CO2 + H2O (R11636, EC 1.1.98.6). Catalysed by ribonucleoside-triphosphate reductase (formate): BLLJ_1509.
  XTP => Xanthosine 5'-phosphate. XTP + H2O <=> Xanthosine 5'-phosphate + Diphosphate (R02720, EC 3.6.1.66). Catalysed by XTP/dITP diphosphohydrolase: BLLJ_0330.
  dITP => 2'-Deoxyinosine 5'-phosphate. dITP + H2O <=> 2'-Deoxyinosine 5'-phosphate + Diphosphate (R03531, EC 3.6.1.66). Catalysed by XTP/dITP diphosphohydrolase: BLLJ_0330.
  2'-Deoxyinosine 5'-phosphate => Deoxyinosine. 2'-Deoxyinosine 5'-phosphate + H2O <=> Deoxyinosine + Orthophosphate (R12958, EC 3.1.3.5). Catalysed by 5'-nucleotidase: BLLJ_1425.
  dAMP <=> dADP. ATP + dAMP <=> ADP + dADP (R01547, EC 2.7.4.3). Catalysed by adenylate kinase: BLLJ_1660.
  dAMP => Deoxyadenosine. dAMP + H2O <=> Deoxyadenosine + Orthophosphate (R02088, EC 3.1.3.5). Catalysed by 5'-nucleotidase: BLLJ_1425.
